One subsystem of Lactobacillus pontis UMB0683 21837 8 53 1 (ModelSEED/AGORA2_models), a genome-scale metabolic model of Limosilactobacillus pontis: 4 reactions and 3 genes.
The model file names no subsystems; reactions are grouped by the subsystem or pathway that their identifiers have in BiGG, VMH, KEGG or MetaCyc, so a group may be only a fragment of its pathway.

reaction | equation | compartment | EC | gene rule | PMID
3-hydroxyacyl-CoA dehydrogenase (2-Methylacetoacetyl-CoA) | (2S,3S)-3-hydroxy-2-methylbutanoyl-CoA(4-) + NAD+ <-> 2-methylacetoacetyl-CoA(4-) + H+ + NADH | cytoplasm | 1.1.1.35 | (CK797_RS05200 or CK797_RS08880) and unknown gene | -
2-Methylacetyl-CoA thiolase | 2-methylacetoacetyl-CoA(4-) + CoA -> Acetyl-CoA + Propanoyl-CoA | cytoplasm | 2.3.1.16 | CK797_RS01810 | -
2-oxoisovalerate dehydrogenase (acylating; 4-methyl-2-oxopentaoate) | 4-methyl-2-oxopentanoate + CoA + NAD+ <-> CO2 + Isovaleryl-CoA + NADH | cytoplasm | 1.2.1.25 | - | -
2-oxoisovalerate dehydrogenase (acylating; 3-methyl-2-oxopentanoate) | 3-methyl-2-oxopentanoate + CoA + NAD+ -> 2-methylbutanoyl-CoA(4-) + CO2 + NADH | cytoplasm | 1.2.1.25 | - | -

Subsystem: Valine, leucine and isoleucine degradation